Threonine and Lysine Metabolism in an organism or community that the file does not name
Subsystem of 161 (emmaatlls/git_repository_emma), a genome-scale metabolic model of an organism or community that the file does not name. It holds 17 reactions and 26 genes.
The model file names no subsystems; reactions are grouped by the subsystem or pathway that their identifiers have in BiGG, VMH, KEGG or MetaCyc, so a group may be only a fragment of its pathway.

1. Aminopropanol dehydrogenase reversible, EC 1.1.1.75, 2.3.1.37
   Aminoacetone + H+ + NADH ⇌ 1-Aminopropan-2-ol + NAD+  (cytosol)

2. Aspartate kinase, EC 2.7.2.4
   L-Aspartate + ATP ⇌ 4-Phospho-L-aspartate + ADP  (cytosol)
   Genes: JKJGDJ_01609

3. Aspartate-semialdehyde dehydrogenase, EC 1.2.1.11
   L-Aspartate 4-semialdehyde + NADP+ + Phosphate ⇌ 4-Phospho-L-aspartate + H+ + NADPH  (cytosol)
   Genes: JKJGDJ_00848

4. L-allo-threonine dehydrogenase, EC 1.1.1.381
   L-Allo-threonine + NADP+ ⇌ L-2-Amino-3-oxobutanoate + H+ + NADPH  (cytosol)
   Genes: JKJGDJ_02345 or JKJGDJ_03332 or JKJGDJ_03856

5. Homoserine dehydrogenase (NADPH), EC 1.1.1.3
   L-Homoserine + NADP+ ⇌ L-Aspartate 4-semialdehyde + H+ + NADPH  (cytosol)
   Genes: JKJGDJ_01137 or JKJGDJ_05648

6. Dihydrodipicolinate synthase
   L-Aspartate 4-semialdehyde + Pyruvate → 2,3-Dihydrodipicolinate + 2 H2O + H+  (cytosol)
   Genes: JKJGDJ_01011

7. Dihydrodipicolinate reductase (NADPH), EC 1.3.1.26
   2,3-Dihydrodipicolinate + H+ + NADPH → NADP+ + 2,3,4,5-Tetrahydrodipicolinate  (cytosol)
   Genes: JKJGDJ_03605

8. Tetrahydrodipicolinate succinylase, EC 2.3.1.117
   H2O + Succinyl-CoA + 2,3,4,5-Tetrahydrodipicolinate → CoA + N-Succinyl-2-L-amino-6-oxoheptanedioate  (cytosol)
   Genes: JKJGDJ_00820

9. Succinyldiaminopimelate transaminase, EC 2.6.1.17
   2-Oxoglutarate + N-Succinyl-LL-2,6-diaminoheptanedioate ⇌ L-Glutamate + N-Succinyl-2-L-amino-6-oxoheptanedioate  (cytosol)
   Genes: JKJGDJ_00318 or JKJGDJ_00819 or JKJGDJ_04545 or JKJGDJ_05364

10. Homoserine kinase, EC 2.7.1.39
   ATP + L-Homoserine → ADP + H+ + O-Phospho-L-homoserine  (cytosol)
   Genes: JKJGDJ_01916

11. Threonine synthase, EC 4.2.3.1
   H2O + O-Phospho-L-homoserine → Phosphate + L-Threonine  (cytosol)
   Genes: JKJGDJ_01136

12. Threonine aldolase, EC 4.1.2.48, 4.1.2.5
   L-Threonine → Acetaldehyde + Glycine  (cytosol)
   Genes: JKJGDJ_00763 or JKJGDJ_01554 or JKJGDJ_02782

13. Succinyl-diaminopimelate desuccinylase, EC 3.5.1.18
   H2O + N-Succinyl-LL-2,6-diaminoheptanedioate → LL-2,6-Diaminoheptanedioate + Succinate  (cytosol)
   Genes: JKJGDJ_00822 or JKJGDJ_01596

14. Diaminopimelate epimerase, EC 5.1.1.7
   LL-2,6-Diaminoheptanedioate ⇌ Meso-2,6-Diaminoheptanedioate  (cytosol)
   Genes: JKJGDJ_03866

15. Diaminopimelate decarboxylase, EC 4.1.1.20
   Meso-2,6-Diaminoheptanedioate + H+ → CO2 + L-Lysine  (cytosol)
   Genes: JKJGDJ_01929 or JKJGDJ_05278

16. Lysine decarboxylase, EC 4.1.1.18
   H+ + L-Lysine → 1,5-Diaminopentane + CO2  (cytosol)
   Genes: JKJGDJ_04546 or JKJGDJ_05298

17. L-allo-Threonine Aldolase
   L-Allo-threonine → Acetaldehyde + Glycine  (cytosol)
   Genes: JKJGDJ_00763 or JKJGDJ_02782